A KEGG organism pathway
Organism: Helicobacter pylori Rif1 (Prokaryotes > Bacteria > Campylobacterota > Helicobacter)
The steps and any description are KEGG's general ones. This genome's genes are matched to them by orthology.

## Reaction sequence 1 (genes listed for only part of it)
1) UDP-N-acetyl-alpha-D-glucosamine => UDP-3-O-(3-hydroxytetradecanoyl)-N-acetylglucosamine. (3R)-3-Hydroxytetradecanoyl-[acyl-carrier protein] + UDP-N-acetyl-alpha-D-glucosamine <=> Acyl-carrier protein + UDP-3-O-(3-hydroxytetradecanoyl)-N-acetylglucosamine (R04567, EC 2.3.1.129). Catalysed by UDP-N-acetylglucosamine acyltransferase: C695_07105.
2) UDP-3-O-(3-hydroxytetradecanoyl)-N-acetylglucosamine => UDP-3-O-(3-hydroxytetradecanoyl)-D-glucosamine. UDP-3-O-(3-hydroxytetradecanoyl)-N-acetylglucosamine + H2O <=> UDP-3-O-(3-hydroxytetradecanoyl)-D-glucosamine + Acetate (R04587, EC 3.5.1.108). Catalysed by UDP-3-O-[3-hydroxymyristoyl] N-acetylglucosamine deacetylase: lpxC (C695_05445).
3) UDP-3-O-(3-hydroxytetradecanoyl)-D-glucosamine => UDP-2,3-bis(3-hydroxytetradecanoyl)glucosamine. UDP-3-O-(3-hydroxytetradecanoyl)-D-glucosamine + (3R)-3-Hydroxytetradecanoyl-[acyl-carrier protein] <=> UDP-2,3-bis(3-hydroxytetradecanoyl)glucosamine + Acyl-carrier protein (R04550, EC 2.3.1.191). Catalysed by UDP-3-O-[3-hydroxymyristoyl] glucosamine N-acyltransferase: lpxD (C695_00975).
4) UDP-2,3-bis(3-hydroxytetradecanoyl)glucosamine => Lipid X. UDP-2,3-bis(3-hydroxytetradecanoyl)glucosamine + H2O <=> UMP + Lipid X (R04549, EC 3.6.1.54). Catalysed by UDP-2,3-diacylglucosamine hydrolase: C695_02000.
5) UDP-2,3-bis(3-hydroxytetradecanoyl)glucosamine + Lipid X => Lipid A disaccharide. UDP-2,3-bis(3-hydroxytetradecanoyl)glucosamine + Lipid X <=> UDP + Lipid A disaccharide (R04606, EC 2.4.1.182). Catalysed by lipid-A-disaccharide synthase: C695_04450.
6) Lipid A disaccharide => 2,3,2'3'-Tetrakis(3-hydroxytetradecanoyl)-D-glucosaminyl-1,6-beta-D-glucosamine 1,4'-bisphosphate. ATP + Lipid A disaccharide <=> ADP + 2,3,2'3'-Tetrakis(3-hydroxytetradecanoyl)-D-glucosaminyl-1,6-beta-D-glucosamine 1,4'-bisphosphate (R04657, EC 2.7.1.130). Catalysed by tetraacyldisaccharide 4'-kinase: lpxK (C695_01660).
7) 2,3,2'3'-Tetrakis(3-hydroxytetradecanoyl)-D-glucosaminyl-1,6-beta-D-glucosamine 1,4'-bisphosphate => 3-Deoxy-D-manno-octulosonyl-lipid IV(A). 2,3,2'3'-Tetrakis(3-hydroxytetradecanoyl)-D-glucosaminyl-1,6-beta-D-glucosamine 1,4'-bisphosphate + CMP-3-deoxy-D-manno-octulosonate <=> 3-Deoxy-D-manno-octulosonyl-lipid IV(A) + CMP (R04658, EC 2.4.99.12). Catalysed by 3-deoxy-D-manno-octulosonic-acid transferase: C695_04930.
8) 3-Deoxy-D-manno-octulosonyl-lipid IV(A) => KDO2-lipid IVA. 3-Deoxy-D-manno-octulosonyl-lipid IV(A) + CMP-3-deoxy-D-manno-octulosonate <=> KDO2-lipid IVA + CMP (R05074, EC 2.4.99.13). Catalysed by 3-deoxy-D-manno-octulosonic-acid transferase: C695_04930.
9) KDO2-lipid IVA => Lauroyl-KDO2-lipid IV(A). Dodecanoyl-[acyl-carrier protein] + KDO2-lipid IVA <=> Lauroyl-KDO2-lipid IV(A) + Acyl-carrier protein (R05146, EC 2.3.1.241). Catalysed by Kdo2-lipid IVA lauroyltransferase/acyltransferase: C695_01410.
10) Lauroyl-KDO2-lipid IV(A) => KDO2-lipid A. Reaction R05075. No gene is listed for this step.

## Reaction sequence 2 (genes listed for only part of it)
1) H. pylori KDO2-lipid A => 1-Dephospho-KDO2-lipid A. H. pylori KDO2-lipid A + H2O <=> 1-Dephospho-KDO2-lipid A + Orthophosphate (R12201, EC 3.1.3.-). Catalysed by lipid A 1-phosphatase: C695_00100.
2) 1-Dephospho-KDO2-lipid A => 1-PEtN-KDO2-lipid A. Phosphatidylethanolamine + 1-Dephospho-KDO2-lipid A <=> Diacylglycerol + 1-PEtN-KDO2-lipid A (R12202, EC 2.7.8.43). Catalysed by lipid A ethanolaminephosphotransferase: C695_00105.
3) 1-PEtN-KDO2-lipid A => 1-PEtN-KDO-lipid A. 1-PEtN-KDO2-lipid A + H2O <=> 1-PEtN-KDO-lipid A + 3-Deoxy-D-manno-octulosonate (R12219, EC 3.2.1.144). Catalysed by 3-deoxy-D-manno-octulosonic acid-hydrolase: C695_02990; 3-deoxy-D-manno-octulosonic acid-hydrolase: C695_02995.
4) 1-PEtN-KDO-lipid A => 4'-Dephosphorylated 1-PEtN-KDO-lipid A. 1-PEtN-KDO-lipid A + H2O <=> 4'-Dephosphorylated 1-PEtN-KDO-lipid A + Orthophosphate (R12203, EC 3.1.3.-). Catalysed by lipid A 4'-phosphatase: C695_08200.
5) 4'-Dephosphorylated 1-PEtN-KDO-lipid A => H. pylori KDO-lipid A. Reaction R12204. No gene is listed for this step.

## Further reactions
- KDO2-lipid A => KDO2-lipid A 1-(2-aminoethyl diphosphate). Phosphatidylethanolamine + KDO2-lipid A <=> Diacylglycerol + KDO2-lipid A 1-(2-aminoethyl diphosphate) (R11555, EC 2.7.8.43). Catalysed by lipid A ethanolaminephosphotransferase: C695_00105.
- KDO2-lipid A 1-(2-aminoethyl diphosphate) => KDO2-lipid A 1,4'-bis(2-aminoethyl diphosphate). Phosphatidylethanolamine + KDO2-lipid A 1-(2-aminoethyl diphosphate) <=> Diacylglycerol + KDO2-lipid A 1,4'-bis(2-aminoethyl diphosphate) (R11557, EC 2.7.8.43). Catalysed by lipid A ethanolaminephosphotransferase: C695_00105.
- D-Arabinose 5-phosphate => 3-Deoxy-D-manno-octulosonate 8-phosphate. 3-Deoxy-D-manno-octulosonate 8-phosphate + Orthophosphate <=> Phosphoenolpyruvate + D-Arabinose 5-phosphate + H2O (R03254, EC 2.5.1.55). Catalysed by 2-dehydro-3-deoxyphosphooctonate aldolase (KDO 8-P synthase): C695_00015.
- 3-Deoxy-D-manno-octulosonate 8-phosphate => 3-Deoxy-D-manno-octulosonate. 3-Deoxy-D-manno-octulosonate 8-phosphate + H2O <=> 3-Deoxy-D-manno-octulosonate + Orthophosphate (R03350, EC 3.1.3.45). Catalysed by 3-deoxy-D-manno-octulosonate 8-phosphate phosphatase (KDO 8-P phosphatase): C695_08150.
- 3-Deoxy-D-manno-octulosonate => CMP-3-deoxy-D-manno-octulosonate. CTP + 3-Deoxy-D-manno-octulosonate <=> Diphosphate + CMP-3-deoxy-D-manno-octulosonate (R03351, EC 2.7.7.38). Catalysed by 3-deoxy-manno-octulosonate cytidylyltransferase (CMP-KDO synthetase): C695_01160.
- Sedoheptulose 7-phosphate <=> D-glycero-beta-D-manno-Heptose 7-phosphate (R05645, EC 5.3.1.28). Catalysed by D-sedoheptulose 7-phosphate isomerase: C695_04400.
- D-glycero-beta-D-manno-Heptose 7-phosphate => D-glycero-beta-D-manno-Heptose 1,7-bisphosphate. ATP + D-glycero-beta-D-manno-Heptose 7-phosphate <=> ADP + D-glycero-beta-D-manno-Heptose 1,7-bisphosphate (R05646, EC 2.7.1.167). Catalysed by D-beta-D-heptose 7-phosphate kinase / D-beta-D-heptose 1-phosphate adenosyltransferase: C695_04405.
- D-glycero-beta-D-manno-Heptose 1,7-bisphosphate => D-glycero-beta-D-manno-Heptose 1-phosphate. D-glycero-beta-D-manno-Heptose 1,7-bisphosphate + H2O <=> D-glycero-beta-D-manno-Heptose 1-phosphate + Orthophosphate (R05647, EC 3.1.3.82). Catalysed by D-glycero-D-manno-heptose 1,7-bisphosphate phosphatase: C695_04415.
- D-glycero-beta-D-manno-Heptose 1-phosphate => ADP-D-glycero-beta-D-manno-heptose. ATP + D-glycero-beta-D-manno-Heptose 1-phosphate <=> Diphosphate + ADP-D-glycero-beta-D-manno-heptose (R05644, EC 2.7.7.70). Catalysed by D-beta-D-heptose 7-phosphate kinase / D-beta-D-heptose 1-phosphate adenosyltransferase: C695_04405.
- ADP-D-glycero-beta-D-manno-heptose <=> ADP-L-glycero-beta-D-manno-heptose (R05176, EC 5.1.3.20). Catalysed by ADP-L-glycero-D-manno-heptose 6-epimerase: C695_04410.
- Sedoheptulose 7-phosphate <=> D-glycero-alpha-D-manno-Heptose 7-phosphate (R09769, EC 5.3.1.28). Catalysed by D-sedoheptulose 7-phosphate isomerase: C695_04400.
- D-glycero-alpha-D-manno-Heptose 1,7-bisphosphate => D-glycero-alpha-D-manno-Heptose 1-phosphate. D-glycero-alpha-D-manno-Heptose 1,7-bisphosphate + H2O <=> D-glycero-alpha-D-manno-Heptose 1-phosphate + Orthophosphate (R09771, EC 3.1.3.83). Catalysed by D-glycero-D-manno-heptose 1,7-bisphosphate phosphatase: C695_04415.
- Octadecanoyl-[acyl-carrier protein] + H. pylori KDO2-lipid IVA <=> Stearoyl-KDO2-lipid IVA + Acyl-carrier protein (R12193, EC 2.3.1.-). Catalysed by Kdo2-lipid IVA lauroyltransferase/acyltransferase: C695_01410.
- Stearoyl-KDO2-lipid IVA => H. pylori KDO2-lipid A. Tetradecanoyl-[acp] + Stearoyl-KDO2-lipid IVA <=> H. pylori KDO2-lipid A + Acyl-carrier protein (R12194, EC 2.3.1.-). Catalysed by Kdo2-lipid IVA 3' secondary acyltransferase: C695_01360.
- D-Arabinose 5-phosphate <=> D-Ribulose 5-phosphate (R01530, EC 5.3.1.13). Catalysed by arabinose-5-phosphate isomerase: C695_07400.
- 3-Deoxy-D-manno-octulosonyl-lipid IV(A) + CMP-3-deoxy-D-manno-octulosonate <=> Di[3-deoxy-D-manno-octulosonyl]-lipid IV(A) + CMP (R06285, EC 2.4.99.13). Catalysed by 3-deoxy-D-manno-octulosonic-acid transferase: C695_04930.

## Other genes on the map
- C695_01405: lipopolysaccharide heptosyltransferase-1 [K02841; EC 2.4.99.23]
- C695_06170: ADP-heptose--LPS heptosyltransferase II [K02843; EC 2.4.99.24]
- C695_07330: lipopolysaccharide 1,2-glucosyltransferase RfaJ [K03279; EC 2.4.1.58]
- C695_00795: lipopolysaccharide 1,2-glucosyltransferase RfaJ [K03279; EC 2.4.1.58]
- C695_05380: hypothetical protein [K02847; EC 2.4.99.26]

Name of this pathway: Lipopolysaccharide biosynthesis - Helicobacter pylori Rif1
KEGG pathway her00540
Class: Metabolism > Glycan biosynthesis and metabolism

Lipopolysaccharide (LPS) is the major component of the outer membrane of Gram-negative bacteria consisting of three domains: a hydrophobic anchor called lipid A, a non-repeating core oligosaccharide (OS) and a repetitive glycan polymer called O-antigen or O-polysaccharide (O-PS). The enzymes for the biosynthesis of lipid A are well conserved among Gram-negative bacterial species. The core OS connecting lipid A with O-antigen is divided into inner and outer parts. Five core types, K-12 and R1-R4, are identified in Escherichia coli, with the common inner part composed of Kdo (ketodeoxyoctulosonic acid) and Hep (heptose) residues and the outer part made of various sugar residues. O-antigen is the most variable part used for serotyping of pathogenic Escherichia coli, where about 170 types are known. All three domains are involved in toxicity, pathogenicity, antimicrobial resistance and other activities.

## Modules complete in this genome
- KDO2-lipid A biosynthesis, Raetz pathway, non-LpxL-LpxM type (M00866)
